One subsystem of tarmodel_spmobe4 (hongzhonglu/AlphaGEM), a genome-scale metabolic model of an organism or community that the file does not name: 11 reactions and 22 genes.

reaction | equation | compartment | EC | gene rule | PMID
2-hexaprenyl-6-methoxyphenol monooxygenase | 2-hexaprenyl-6-methoxyphenol + oxygen => 2-hexaprenyl-6-methoxy-1,4-benzoquinone + H2O | mitochondrion | 1.14.13.-, 2.1.1.114, 2.1.1.201, 2.1.1.64, 2.7.-.- | (O94453 and Q9Y7Z9 and O13850 and P87230 and O74386 and O74826) or (O94453 and Q9Y7Z9 and O13850 and P87230 and O74421 and O74826) | 15792955
2-hexaprenyl-6-methoxy-1,4-benzoquinone methyltransferase | 2-hexaprenyl-6-methoxy-1,4-benzoquinone + S-adenosyl-L-methionine => 2-hexaprenyl-6-methoxy-3-methyl-1,4-benzoquinone + H+ + S-adenosyl-L-homocysteine | mitochondrion | 1.14.13.-, 2.1.1.114, 2.1.1.201, 2.1.1.64, 2.7.-.- | (O94453 and Q9Y7Z9 and O13850 and P87230 and O74386 and O74826) or (O94453 and Q9Y7Z9 and O13850 and P87230 and O74421 and O74826) | 15792955
quinone oxidoreductase | 2-hexaprenyl-6-methoxy-3-methyl-1,4-benzoquinone + H+ + NADH + oxygen => 2-hexaprenyl-5-hydroxy-6-methoxy-3-methyl-1,4-benzoquinone + H2O + NAD | mitochondrion | 1.14.13.-, 2.1.1.114, 2.1.1.201, 2.1.1.64, 2.7.-.- | (O94453 and Q9Y7Z9 and O13850 and P87230 and O74386 and O74826) or (O94453 and Q9Y7Z9 and O13850 and P87230 and O74421 and O74826) | -
hexaprenyldihydroxybenzoate methyltransferase | 2-hexaprenyl-5-hydroxy-6-methoxy-3-methyl-1,4-benzoquinone + H+ + S-adenosyl-L-methionine => S-adenosyl-L-homocysteine + ubiquinol-6 | mitochondrion | 1.14.13.-, 2.1.1.114, 2.1.1.201, 2.1.1.64, 2.7.-.- | (O94453 and Q9Y7Z9 and O13850 and P87230 and O74386 and O74826) or (O94453 and Q9Y7Z9 and O13850 and P87230 and O74421 and O74826) | -
3-hexaprenyl-4,5-dihydroxybenzoate hydroxylase | 3-hexaprenyl-4-hydroxybenzoic acid + 0.5 oxygen => 3-hexaprenyl-4,5-dihydroxybenzoic acid | cytosol | - | O59710 | 15792955
4-hydroxybenzoate formation | 4-hydroxybenzoyl-CoA + H2O => 4-hydroxybenzoate + CoA + H+ | mitochondrion | - | - | 11583838
hydroxybenzoate octaprenyltransferase | 4-hydroxybenzoate + hexaprenyl diphosphate => 3-hexaprenyl-4-hydroxybenzoic acid + diphosphate | mitochondrion | 2.5.1.39 | Q9Y7Y4 or Q10252 | -
geranylgeranyltranstransferase | geranylgeranyl diphosphate + isopentenyl diphosphate => diphosphate + pentaprenyl diphosphate | cytosol | - | - | 15792955
S-adenosyl-L-methionine:3-hexaprenyl-4,5-dihydroxylate O-methyltransferase | 3-hexaprenyl-4,5-dihydroxybenzoic acid + S-adenosyl-L-methionine => 3-hexaprenyl-4-hydroxy-5-methoxybenzoic acid + H+ + S-adenosyl-L-homocysteine | mitochondrion | 1.14.13.-, 2.1.1.114, 2.1.1.201, 2.1.1.64, 2.7.-.- | (O94453 and Q9Y7Z9 and O13850 and P87230 and O74386 and O74826) or (O94453 and Q9Y7Z9 and O13850 and P87230 and O74421 and O74826) | 15792955
chorismate pyruvate lyase | chorismate => 4-hydroxybenzoate + pyruvate | cytosol | - | - | -
NADPH2:quinone oxidoreductase | H+ + NADPH + 2 quinone <=> NADP(+) + 2 1,4-benzosemiquinone | cytosol | 1.6.5.5 | P00332 or O94564 or O42909 or Q9C0Y6 or Q9P6I8 or Q10488 or P36624 or P78870 or O74540 or O74822 or Q9P7F4 or O74489 | -

Genes: O94453, Q9Y7Z9, O13850, P87230, O74386, O74826, O74421, O59710, Q9Y7Y4, Q10252, P00332, O94564, O42909, Q9C0Y6, Q9P6I8, Q10488, P36624, P78870, O74540, O74822, Q9P7F4, O74489

Subsystem: Ubiquinone and other terpenoid-quinone biosynthesis